Glycerophospholipid metabolism in Achromobacter xylosoxidans (part 2 of 2)
Subsystem of Achromobacter xylosoxidans GCA_039674625.1 (cristalzucsd/Achromobacter_xylosoxidans), a genome-scale metabolic model of Achromobacter xylosoxidans. It holds 159 reactions and 31 genes.
The model file names no subsystems; reactions are grouped by the subsystem or pathway that their identifiers have in BiGG, VMH, KEGG or MetaCyc, so a group may be only a fragment of its pathway.

- H2O + 1-tetradec-7-enoyl-sn-glycerol 3-phosphate → H+ + Tetradecenoate (n-C14:1) + Glycerol 3-phosphate in the periplasm. Lysophospholipase L1 (2-acylglycerophosphotidate, n-C14:1) (periplasm) (EC 3.1.1.5), encoded by G_MEN5399240__46__1 [MEN5399240.1].
- 1-octadecanoyl-sn-glycerol 3-phosphate + H2O → H+ + Octadecanoate (n-C18:0) + Glycerol 3-phosphate in the periplasm. Lysophospholipase L1 (2-acylglycerophosphotidate, n-C18:0) (periplasm) (EC 3.1.1.5), encoded by G_MEN5399240__46__1 [MEN5399240.1].
- H2O + Phosphatidylglycerophosphate (didodecanoyl, n-C12:0) → Phosphatidylglycerol (didodecanoyl, n-C12:0) + Phosphate in the periplasm. Phosphatidylglycerol phosphate phosphatase (periplasm, n-C14:0) (EC 3.1.3.27), encoded by G_MEN5397792__46__1 [MEN5397792.1].
- H2O + Phosphatidylglycerophosphate (dioctadec-11-enoyl, n-C18:1) → Phosphatidylglycerol (dioctadec-11-enoyl, n-C18:1) + Phosphate in the periplasm. Phosphatidylglycerol phosphate phosphatase (periplasm, n-C18:1) (EC 3.1.3.27), encoded by G_MEN5397792__46__1 [MEN5397792.1].
- 2-Acyl-sn-glycero-3-phosphoethanolamine (n-C16:0) + H2O → H+ + Sn-Glycero-3-phosphoethanolamine + Hexadecanoate (n-C16:0) in the cytoplasm. Lysophospholipase L2 (2-acylglycerophosphoethanolamine, n-C16:0) (EC 3.1.1.5), encoded by G_MEN5399240__46__1 [MEN5399240.1].
- ATP + 2-Acyl-sn-glycero-3-phosphoethanolamine (n-C16:0) + Hexadecanoate (n-C16:0) → Diphosphate + Phosphatidylethanolamine (dihexadecanoyl, n-C16:0) + AMP in the cytoplasm. 2-acyl-glycerophospho-ethanolamine acyltransferase (n-C16:0) (EC 2.3.1.40), encoded by G_MEN5398466__46__1 [MEN5398466.1] or G_MEN5400675__46__1 [MEN5400675.1] or G_MEN5400043__46__1 [MEN5400043.1] or G_MEN5400878__46__1 [MEN5400878.1] or G_MEN5400761__46__1 [MEN5400761.1] or G_MEN5401457__46__1 [MEN5401457.1].
- ATP + 2-Acyl-sn-glycero-3-phosphoglycerol (n-C16:0) + Hexadecanoate (n-C16:0) → Diphosphate + Phosphatidylglycerol (dihexadecanoyl, n-C16:0) + AMP in the cytoplasm. 2-acyl-glycerophospho-glycerol acyltransferase (n-C16:0), encoded by G_MEN5401457__46__1 [MEN5401457.1].
- H2O + Phosphatidylglycerophosphate (dihexadec-9-enoyl, n-C16:1) → Phosphatidylglycerol (dihexadec-9-enoyl, n-C16:1) + Phosphate in the periplasm. Phosphatidylglycerol phosphate phosphatase (periplasm, n-C16:1) (EC 3.1.3.27), encoded by G_MEN5397792__46__1 [MEN5397792.1].
- 1-dodecanoyl-sn-glycerol 3-phosphate + H2O → H+ + Dodecanoate (n-C12:0) + Glycerol 3-phosphate in the periplasm. Lysophospholipase L1 (2-acylglycerophosphotidate, n-C12:0) (periplasm) (EC 3.1.1.5), encoded by G_MEN5399240__46__1 [MEN5399240.1].
- H2O + 1-tetradecanoyl-sn-glycerol 3-phosphate → H+ + Tetradecanoate (n-C14:0) + Glycerol 3-phosphate in the periplasm. Lysophospholipase L1 (2-acylglycerophosphotidate, n-C14:0) (periplasm) (EC 3.1.1.5), encoded by G_MEN5399240__46__1 [MEN5399240.1].
- 2-dodecanoyl-sn-glycerol 3-phosphate + H2O → 2 H+ + Glycerol 3-phosphate + Dodecanoate (n-C12:0) in the cytoplasm. Lysophospholipase L2 (2-acylglycerophosphotidate, n-C12:0) (EC 3.1.1.5), encoded by G_MEN5399240__46__1 [MEN5399240.1].
- 2-Acyl-sn-glycero-3-phosphoethanolamine (n-C12:0) + ATP + Dodecanoate (n-C12:0) → Phosphatidylethanolamine (didodecanoyl, n-C12:0) + Diphosphate + AMP in the cytoplasm. 2-acyl-glycerophospho-ethanolamine acyltransferase (n-C12:0), encoded by G_MEN5398466__46__1 [MEN5398466.1] or G_MEN5400675__46__1 [MEN5400675.1] or G_MEN5400043__46__1 [MEN5400043.1] or G_MEN5400878__46__1 [MEN5400878.1] or G_MEN5400761__46__1 [MEN5400761.1] or G_MEN5401457__46__1 [MEN5401457.1].
- 2-Acyl-sn-glycero-3-phosphoglycerol (n-C12:0) + ATP + Dodecanoate (n-C12:0) → Phosphatidylglycerol (didodecanoyl, n-C12:0) + Diphosphate + AMP in the cytoplasm. 2-acyl-glycerophospho-glycerol acyltransferase (n-C12:0), encoded by G_MEN5398466__46__1 [MEN5398466.1] or G_MEN5400675__46__1 [MEN5400675.1] or G_MEN5400043__46__1 [MEN5400043.1] or G_MEN5400878__46__1 [MEN5400878.1] or G_MEN5400761__46__1 [MEN5400761.1] or G_MEN5401457__46__1 [MEN5401457.1].
- H2O + 1-hexadec-9-enoyl-sn-glycerol 3-phosphate → H+ + Glycerol 3-phosphate + Hexadecenoate (n-C16:1) in the periplasm. Lysophospholipase L1 (2-acylglycerophosphotidate, n-C16:1) (periplasm), encoded by G_MEN5399240__46__1 [MEN5399240.1].
- H2O + 1-hexadecanoyl-sn-glycerol 3-phosphate → Hexadecanoate (n-C16:0) + H+ + Glycerol 3-phosphate in the periplasm. Lysophospholipase L1 (2-acylglycerophosphotidate, n-C16:0) (periplasm) (EC 3.1.1.5), encoded by G_MEN5399240__46__1 [MEN5399240.1].
- 2-tetradecanoyl-sn-glycerol 3-phosphate + H2O → 2 H+ + Glycerol 3-phosphate + Tetradecanoate (n-C14:0) in the cytoplasm. Lysophospholipase L2 (2-acylglycerophosphotidate, n-C14:0) (EC 3.1.1.5), encoded by G_MEN5399240__46__1 [MEN5399240.1].
- 2-Acyl-sn-glycero-3-phosphoethanolamine (n-C14:0) + ATP + Tetradecanoate (n-C14:0) → Diphosphate + Phosphatidylethanolamine (ditetradecanoyl, n-C14:0) + AMP in the cytoplasm. 2-acyl-glycerophospho-ethanolamine acyltransferase (n-C14:0), encoded by G_MEN5398466__46__1 [MEN5398466.1] or G_MEN5400675__46__1 [MEN5400675.1] or G_MEN5400043__46__1 [MEN5400043.1] or G_MEN5400878__46__1 [MEN5400878.1] or G_MEN5400761__46__1 [MEN5400761.1] or G_MEN5401457__46__1 [MEN5401457.1].
- ATP + Tetradecanoate (n-C14:0) + 2-Acyl-sn-glycero-3-phosphoglycerol (n-C14:0) → Diphosphate + AMP + Phosphatidylglycerol (ditetradecanoyl, n-C14:0) in the cytoplasm. 2-acyl-glycerophospho-glycerol acyltransferase (n-C14:0), encoded by G_MEN5398466__46__1 [MEN5398466.1] or G_MEN5400675__46__1 [MEN5400675.1] or G_MEN5400043__46__1 [MEN5400043.1] or G_MEN5400878__46__1 [MEN5400878.1] or G_MEN5400761__46__1 [MEN5400761.1] or G_MEN5401457__46__1 [MEN5401457.1].
- 2-hexadecanoyl-sn-glycerol 3-phosphate + H2O → 2 H+ + Glycerol 3-phosphate + Hexadecanoate (n-C16:0) in the cytoplasm. Lysophospholipase L2 (2-acylglycerophosphotidate, n-C16:0) (EC 3.1.1.5), encoded by G_MEN5399240__46__1 [MEN5399240.1].
- H2O + 2-hexadec-9-enoyl-sn-glycerol 3-phosphate → 2 H+ + Hexadecenoate (n-C16:1) + Glycerol 3-phosphate in the cytoplasm. Lysophospholipase L2 (2-acylglycerophosphotidate, n-C16:1), encoded by G_MEN5399240__46__1 [MEN5399240.1].
- Hexadecenoate (n-C16:1) + ATP + 2-Acyl-sn-glycero-3-phosphoethanolamine (n-C16:1) → Diphosphate + Phosphatidylethanolamine (dihexadec-9enoyl, n-C16:1) + AMP in the cytoplasm. 2-acyl-glycerophospho-ethanolamine acyltransferase (n-C16:1), encoded by G_MEN5401457__46__1 [MEN5401457.1].
- Hexadecenoate (n-C16:1) + ATP + 2-Acyl-sn-glycero-3-phosphoglycerol (n-C16:1) → Phosphatidylglycerol (dihexadec-9-enoyl, n-C16:1) + Diphosphate + AMP in the cytoplasm. 2-acyl-glycerophospho-glycerol acyltransferase (n-C16:1), encoded by G_MEN5398466__46__1 [MEN5398466.1] or G_MEN5400675__46__1 [MEN5400675.1] or G_MEN5400043__46__1 [MEN5400043.1] or G_MEN5400878__46__1 [MEN5400878.1] or G_MEN5400761__46__1 [MEN5400761.1] or G_MEN5401457__46__1 [MEN5401457.1].
- 2-octadecanoyl-sn-glycerol 3-phosphate + H2O → 2 H+ + Glycerol 3-phosphate + Octadecanoate (n-C18:0) in the cytoplasm. Lysophospholipase L2 (2-acylglycerophosphotidate, n-C18:0) (EC 3.1.1.5), encoded by G_MEN5399240__46__1 [MEN5399240.1].
- H+ + NADH + Acetol cytosol → NAD+ + (R)-Propane-1,2-diol in the cytoplasm. Aldose reductase (acetol), encoded by G_MEN5399058__46__1 [MEN5399058.1].
- ATP + 1,2-Diacyl-sn-glycerol (didodecanoyl, n-C12:0) → H+ + ADP + 1,2-didodecanoyl-sn-glycerol 3-phosphate in the cytoplasm. Diacylglycerol kinase (n-C12:0), encoded by G_MEN5398673__46__1 [MEN5398673.1].
- H2O + 1,2-dioctadecanoyl-sn-glycerol 3-phosphate → Octadecanoate (n-C18:0) + 2-octadecanoyl-sn-glycerol 3-phosphate in the periplasm. Phospholipase A1 (phosphatidate, n-C18:0) (periplasm) (EC 3.1.1.32), encoded by G_MEN5399632__46__1 [MEN5399632.1].
- H2O + 1,2-dihexadecanoyl-sn-glycerol 3-phosphate → Hexadecanoate (n-C16:0) + 2-hexadecanoyl-sn-glycerol 3-phosphate in the periplasm. Phospholipase A1 (phosphatidate, n-C16:0) (periplasm) (EC 3.1.1.32), encoded by G_MEN5399632__46__1 [MEN5399632.1].
- H2O + 1,2-ditetradec-7-enoyl-sn-glycerol 3-phosphate → 2-tetradec-7-enoyl-sn-glycerol 3-phosphate + Tetradecenoate (n-C14:1) in the periplasm. Phospholipase A1 (phosphatidate, n-C14:1) (periplasm) (EC 3.1.1.32), encoded by G_MEN5399632__46__1 [MEN5399632.1].
- H2O + 1,2-ditetradecanoyl-sn-glycerol 3-phosphate → 2-tetradecanoyl-sn-glycerol 3-phosphate + Tetradecanoate (n-C14:0) in the periplasm. Phospholipase A1 (phosphatidate, n-C14:0) (periplasm) (EC 3.1.1.32), encoded by G_MEN5399632__46__1 [MEN5399632.1].
- H2O + 1,2-didodecanoyl-sn-glycerol 3-phosphate → Dodecanoate (n-C12:0) + 2-dodecanoyl-sn-glycerol 3-phosphate in the periplasm. Phospholipase A1 (phosphatidate, n-C12:0) (periplasm) (EC 3.1.1.32), encoded by G_MEN5399632__46__1 [MEN5399632.1].
- H2O + Phosphatidylethanolamine (didodecanoyl, n-C12:0) → H+ + 1-Acyl-sn-glycero-3-phosphoethanolamine (n-C12:0) + Dodecanoate (n-C12:0) in the periplasm. Phospholipase A2 (phosphatidylethanolamine, n-C12:0) (periplasm), encoded by G_MEN5399632__46__1 [MEN5399632.1].
- H2O + 1-Acyl-sn-glycero-3-phosphoethanolamine (n-C12:0) → H+ + Sn-Glycero-3-phosphoethanolamine + Dodecanoate (n-C12:0) in the periplasm. Lysophospholipase L1 (2-acylglycerophosphoethanolamine, n-C12:0) (periplasm), encoded by G_MEN5397382__46__1 [MEN5397382.1].
- H2O + Sn-Glycero-3-phosphoethanolamine → H+ + Glycerol 3-phosphate + Ethanolamine in the periplasm. Glycerophosphodiester phosphodiesterase (Glycerophosphoethanolamine) (EC 3.1.4.46, 3.1.4.2), encoded by G_MEN5397385__46__1 [MEN5397385.1].
- H2O + Phosphatidylethanolamine (dioctadecanoyl, n-C18:0) → H+ + Octadecanoate (n-C18:0) + 2-Acyl-sn-glycero-3-phosphoethanolamine (n-C18:0) in the periplasm. Phospholipase A1 (phosphatidylethanolamine, n-C18:0) (periplasm) (EC 3.1.1.32), encoded by G_MEN5399632__46__1 [MEN5399632.1].
- H2O + Phosphatidylethanolamine (dihexadecanoyl, n-C16:0) → Hexadecanoate (n-C16:0) + H+ + 2-Acyl-sn-glycero-3-phosphoethanolamine (n-C16:0) in the periplasm. Phospholipase A1 (phosphatidylethanolamine, n-C16:0) (periplasm) (EC 3.1.1.32), encoded by G_MEN5399632__46__1 [MEN5399632.1].
- Phosphatidylethanolamine (ditetradecanoyl, n-C14:0) + H2O → 2-Acyl-sn-glycero-3-phosphoethanolamine (n-C14:0) + H+ + Tetradecanoate (n-C14:0) in the periplasm. Phospholipase A1 (phosphatidylethanolamine, n-C14:0) (periplasm), encoded by G_MEN5399632__46__1 [MEN5399632.1].
- Applipoprotein + Phosphatidylethanolamine (dihexadecanoyl, n-C16:0) → Lipoprotein + 2-Acyl-sn-glycero-3-phosphoethanolamine (n-C16:0) in the periplasm. Apolipoprotein N-acyltransferase (phosphatidylethanolamine, periplasm), encoded by G_MEN5401235__46__1 [MEN5401235.1].
- H2O + 1-Acyl-sn-glycero-3-phosphoglycerol (n-C18:0) → H+ + Octadecanoate (n-C18:0) + Glycerophosphoglycerol in the periplasm. Lysophospholipase L1 (2-acylglycerophosphoglycerol, n-C18:0) (periplasm), encoded by G_MEN5397382__46__1 [MEN5397382.1].
- H2O + 1-Acyl-sn-glycero-3-phosphoglycerol (n-C18:1) → Octadecenoate (n-C18:1) + H+ + Glycerophosphoglycerol in the periplasm. Lysophospholipase L1 (2-acylglycerophosphoglycerol, n-C18:1) (periplasm), encoded by G_MEN5397382__46__1 [MEN5397382.1].
- H2O + 1-Acyl-sn-glycero-3-phosphoethanolamine (n-C14:1) → H+ + Sn-Glycero-3-phosphoethanolamine + Tetradecenoate (n-C14:1) in the periplasm. Lysophospholipase L1 (2-acylglycerophosphoethanolamine, n-C14:1) (periplasm), encoded by G_MEN5397382__46__1 [MEN5397382.1].
- H2O + 1-Acyl-sn-glycero-3-phosphoethanolamine (n-C16:0) → Hexadecanoate (n-C16:0) + H+ + Sn-Glycero-3-phosphoethanolamine in the periplasm. Lysophospholipase L1 (2-acylglycerophosphoethanolamine, n-C16:0) (periplasm), encoded by G_MEN5397382__46__1 [MEN5397382.1].
- H2O + 1-Acyl-sn-glycero-3-phosphoethanolamine (n-C18:0) → H+ + Sn-Glycero-3-phosphoethanolamine + Octadecanoate (n-C18:0) in the periplasm. Lysophospholipase L1 (2-acylglycerophosphoethanolamine, n-C18:0) (periplasm), encoded by G_MEN5397382__46__1 [MEN5397382.1].
- H2O + 1-Acyl-sn-glycero-3-phosphoethanolamine (n-C18:1) → Octadecenoate (n-C18:1) + H+ + Sn-Glycero-3-phosphoethanolamine in the periplasm. Lysophospholipase L1 (2-acylglycerophosphoethanolamine, n-C18:1) (periplasm), encoded by G_MEN5397382__46__1 [MEN5397382.1].
- H2O + 1-Acyl-sn-glycero-3-phosphoglycerol (n-C16:0) → Hexadecanoate (n-C16:0) + H+ + Glycerophosphoglycerol in the periplasm. Lysophospholipase L1 (2-acylglycerophosphoglycerol, n-C16:0) (periplasm), encoded by G_MEN5397382__46__1 [MEN5397382.1].
- H2O + 1-Acyl-sn-glycero-3-phosphoglycerol (n-C16:1) → H+ + Glycerophosphoglycerol + Hexadecenoate (n-C16:1) in the periplasm. Lysophospholipase L1 (2-acylglycerophosphoglycerol, n-C16:1) (periplasm), encoded by G_MEN5397382__46__1 [MEN5397382.1].
- H2O + 1-Acyl-sn-glycero-3-phosphoglycerol (n-C12:0) → H+ + Glycerophosphoglycerol + Dodecanoate (n-C12:0) in the periplasm. Lysophospholipase L1 (2-acylglycerophosphoglycerol, n-C12:0) (periplasm), encoded by G_MEN5397382__46__1 [MEN5397382.1].
- H2O + 1-Acyl-sn-glycero-3-phosphoethanolamine (n-C14:0) → H+ + Sn-Glycero-3-phosphoethanolamine + Tetradecanoate (n-C14:0) in the periplasm. Lysophospholipase L1 (2-acylglycerophosphoethanolamine, n-C14:0) (periplasm), encoded by G_MEN5397382__46__1 [MEN5397382.1].
- H2O + 1-Acyl-sn-glycero-3-phosphoethanolamine (n-C16:1) → H+ + Sn-Glycero-3-phosphoethanolamine + Hexadecenoate (n-C16:1) in the periplasm. Lysophospholipase L1 (2-acylglycerophosphoethanolamine, n-C16:1) (periplasm), encoded by G_MEN5397382__46__1 [MEN5397382.1].
- H2O + 1-Acyl-sn-glycero-3-phosphoglycerol (n-C14:0) → H+ + Tetradecanoate (n-C14:0) + Glycerophosphoglycerol in the periplasm. Lysophospholipase L1 (2-acylglycerophosphoglycerol, n-C14:0) (periplasm), encoded by G_MEN5397382__46__1 [MEN5397382.1].
- H2O + 1-octadec-11-enoyl-sn-glycerol 3-phosphate → Octadecenoate (n-C18:1) + H+ + Glycerol 3-phosphate in the periplasm. Lysophospholipase L1 (2-acylglycerophosphotidate, n-C18:1) (periplasm), encoded by G_MEN5397382__46__1 [MEN5397382.1].
- H+ + Phosphatidylserine (ditetradecanoyl, n-C14:0) → Phosphatidylethanolamine (ditetradecanoyl, n-C14:0) + CO2 in the cytoplasm. Phosphatidylserine decarboxylase (n-C14:0), encoded by G_MEN5397264__46__1 [MEN5397264.1].
- H+ + Phosphate + Myristoyl-ACP (n-C14:0ACP) → Tetradecanoyl-phosphate (n-C14:0) + Acyl carrier protein in the cytoplasm. Acyl-(acyl carrier protein):phosphate acyltransferase (C14:0), encoded by G_MEN5398762__46__1 [MEN5398762.1] and G_MEN5398758__46__1 [MEN5398758.1].
- Tetradecanoyl-phosphate (n-C14:0) + H2O → 2 H+ + Phosphate + Tetradecanoate (n-C14:0) in the cytoplasm. Acylphosphatase (C14:0), encoded by G_MEN5395902__46__1 [MEN5395902.1].
- H+ + Cis-tetradec-7-enoyl-[acyl-carrier protein] (n-C14:1) + Phosphate → Tetradecanoyl-phosphate (n-C14:1) + Acyl carrier protein in the cytoplasm. Acyl-(acyl carrier protein):phosphate acyltransferase (C14:1), encoded by G_MEN5398762__46__1 [MEN5398762.1] and G_MEN5398758__46__1 [MEN5398758.1].
- Tetradecanoyl-phosphate (n-C14:1) + H2O → 2 H+ + Phosphate + Tetradecenoate (n-C14:1) in the cytoplasm. Acylphosphatase (C14:1), encoded by G_MEN5395902__46__1 [MEN5395902.1].
- H+ + Cis-hexadec-9-enoyl-[acyl-carrier protein] (n-C16:1) + Phosphate → Hexadecanoyl-phosphate (n-C16:1) + Acyl carrier protein in the cytoplasm. Acyl-(acyl carrier protein):phosphate acyltransferase (C16:1), encoded by G_MEN5398758__46__1 [MEN5398758.1].
- Hexadecanoyl-phosphate (n-C16:1) + H2O → 2 H+ + Hexadecenoate (n-C16:1) + Phosphate in the cytoplasm. Acylphosphatase (C16:1), encoded by G_MEN5395902__46__1 [MEN5395902.1].
- H+ + Phosphate + Octadecanoyl-ACP (n-C18:0ACP) → Octadecanoyl-phosphate (n-C18:0) + Acyl carrier protein in the cytoplasm. Acyl-(acyl carrier protein):phosphate acyltransferase (C18:0), encoded by G_MEN5398758__46__1 [MEN5398758.1].
- H2O + Octadecanoyl-phosphate (n-C18:0) → 2 H+ + Octadecanoate (n-C18:0) + Phosphate in the cytoplasm. Acylphosphatase (C18:0), encoded by G_MEN5395902__46__1 [MEN5395902.1].
- H+ + Phosphate + Dodecanoyl-ACP (n-C12:0ACP) → Dodecanoly-phosphate (n-C12:0) + Acyl carrier protein in the cytoplasm. Acyl-(acyl carrier protein):phosphate acyltransferase (C12:0), encoded by G_MEN5398758__46__1 [MEN5398758.1] and G_MEN5398762__46__1 [MEN5398762.1].
- Dodecanoly-phosphate (n-C12:0) + H2O → 2 H+ + Phosphate + Dodecanoate (n-C12:0) in the cytoplasm. Acylphosphatase (C12:0), encoded by G_MEN5395902__46__1 [MEN5395902.1].
- H+ + Phosphate + Palmitoyl-ACP (n-C16:0ACP) → Hexadecanoyl-phosphate (n-C16:0) + Acyl carrier protein in the cytoplasm. Acyl-(acyl carrier protein):phosphate acyltransferase (C16:0), encoded by G_MEN5398762__46__1 [MEN5398762.1] and G_MEN5398758__46__1 [MEN5398758.1].
- Hexadecanoyl-phosphate (n-C16:0) + H2O → 2 H+ + Phosphate + Hexadecanoate (n-C16:0) in the cytoplasm. Acylphosphatase (C16:0), encoded by G_MEN5395902__46__1 [MEN5395902.1].
- H+ + Phosphate + Cis-octadec-11-enoyl-[acyl-carrier protein] (n-C18:1) → Octadecanoyl-phosphate (n-C18:1) + Acyl carrier protein in the cytoplasm. Acyl-(acyl carrier protein):phosphate acyltransferase (C18:1), encoded by G_MEN5398762__46__1 [MEN5398762.1] and G_MEN5398758__46__1 [MEN5398758.1].
- H2O + Octadecanoyl-phosphate (n-C18:1) → 2 H+ + Octadecenoate (n-C18:1) + Phosphate in the cytoplasm. Acylphosphatase (C18:1), encoded by G_MEN5395902__46__1 [MEN5395902.1].
- Octadecenoate (n-C18:1) + ATP + 2-Acyl-sn-glycero-3-phosphoglycerol (n-C18:1) → Diphosphate + Phosphatidylglycerol (dioctadec-11-enoyl, n-C18:1) + AMP in the cytoplasm. 2-acyl-glycerophospho-glycerol acyltransferase (n-C18:1), encoded by G_MEN5401457__46__1 [MEN5401457.1].
- Octadecenoate (n-C18:1) + ATP + 2-Acyl-sn-glycero-3-phosphoethanolamine (n-C18:1) → Phosphatidylethanolamine (dioctadec-11-enoyl, n-C18:1) + Diphosphate + AMP in the cytoplasm. 2-acyl-glycerophospho-ethanolamine acyltransferase (n-C18:1), encoded by G_MEN5398466__46__1 [MEN5398466.1] or G_MEN5400675__46__1 [MEN5400675.1] or G_MEN5400043__46__1 [MEN5400043.1] or G_MEN5400878__46__1 [MEN5400878.1] or G_MEN5400761__46__1 [MEN5400761.1] or G_MEN5401457__46__1 [MEN5401457.1].
- ATP + 1,2-Diacyl-sn-glycerol (ditetradecanoyl, n-C14:0) → H+ + ADP + 1,2-ditetradecanoyl-sn-glycerol 3-phosphate in the cytoplasm. Diacylglycerol kinase (n-C14:0), encoded by G_MEN5397788__46__1 [MEN5397788.1].
- ATP + 1,2-Diacyl-sn-glycerol (dihexadecanoyl, n-C16:0) → 1,2-dihexadecanoyl-sn-glycerol 3-phosphate + H+ + ADP in the cytoplasm. Diacylglycerol kinase (n-C16:0) (EC 2.7.1.107), encoded by G_MEN5397788__46__1 [MEN5397788.1].
- ATP + 1,2-Diacyl-sn-glycerol (ditetradec-7-enoyl, n-C14:1) → H+ + 1,2-ditetradec-7-enoyl-sn-glycerol 3-phosphate + ADP in the cytoplasm. Diacylglycerol kinase (n-C14:1), encoded by G_MEN5397788__46__1 [MEN5397788.1].
- ATP + 1,2-Diacyl-sn-glycerol (dihexadec-9-enoyl, n-C16:1) → H+ + ADP + 1,2-dihexadec-9-enoyl-sn-glycerol 3-phosphate in the cytoplasm. Diacylglycerol kinase (n-C16:1), encoded by G_MEN5397788__46__1 [MEN5397788.1].
- ATP + 1,2-Diacyl-sn-glycerol (dioctadecanoyl, n-C18:0) → H+ + ADP + 1,2-dioctadecanoyl-sn-glycerol 3-phosphate in the cytoplasm. Diacylglycerol kinase (n-C18:0), encoded by G_MEN5397788__46__1 [MEN5397788.1].
- ATP + 1,2-Diacyl-sn-glycerol (dioctadec-11-enoyl, n-C18:1) → H+ + 1,2-dioctadec-11-enoyl-sn-glycerol 3-phosphate + ADP in the cytoplasm. Diacylglycerol kinase (n-C18:1), encoded by G_MEN5397788__46__1 [MEN5397788.1].
- Glycerophosphoserine + H2O → H+ + Glycerol 3-phosphate + L-Serine in the cytoplasm. Glycerophosphodiester phosphodiesterase (Glycerophosphoserine) (EC 3.1.4.46), encoded by G_MEN5397385__46__1 [MEN5397385.1].
- Glycerophosphoglycerol + H2O → H+ + Glycerol 3-phosphate + Glycerol in the cytoplasm. Glycerophosphodiester phosphodiesterase (Glycerophosphoglycerol) (EC 3.1.4.46), encoded by G_MEN5397385__46__1 [MEN5397385.1].
- H2O + Glycerophosphoserine → H+ + L-Serine + Glycerol 3-phosphate in the periplasm. Glycerophosphodiester phosphodiesterase (Glycerophosphoserine) (EC 3.1.4.46), encoded by G_MEN5397385__46__1 [MEN5397385.1].
- H2O + Sn-Glycero-3-phosphocholine → H+ + Choline + Glycerol 3-phosphate in the periplasm. Glycerophosphodiester phosphodiesterase (Glycerophosphocholine) (EC 3.1.4.46, 3.1.4.2), encoded by G_MEN5397385__46__1 [MEN5397385.1].
- H2O + Sn-Glycero-3-phospho-1-inositol → H+ + Glycerol 3-phosphate + Myo-Inositol in the cytoplasm. Glycerophosphodiester phosphodiesterase (Glycerophosphoinositol) (EC 3.1.4.44), encoded by G_MEN5397385__46__1 [MEN5397385.1].
- Sn-Glycero-3-phosphocholine + H2O → H+ + Glycerol 3-phosphate + Choline in the cytoplasm. Glycerophosphodiester phosphodiesterase (Glycerophosphocholine) (EC 3.1.4.46, 3.1.4.2), encoded by G_MEN5397385__46__1 [MEN5397385.1].